One subsystem of m9-EX_fru_e10.0Context_Model (extrevaro/e-merlin), a genome-scale metabolic model of Escherichia coli str. K-12 substr. MG1655: 23 reactions and 21 genes.
The model file names no subsystems; reactions are grouped by the subsystem or pathway that their identifiers have in BiGG, VMH, KEGG or MetaCyc, so a group may be only a fragment of its pathway.

1. Phosphoribosylaminoimidazole carboxylase (mutase rxn), EC 5.4.99.18
   5-amino-1-(5-phospho-D-ribosyl)imidazole-4-carboxylate <-> 5-phosphoribosyl-5-carboxyaminoimidazole  (cytosol)
   Genes: purE [b0523]

2. Aspartate carbamoyltransferase, EC 2.1.3.2
   L-Aspartate + Carbamoyl phosphate -> N-Carbamoyl-L-aspartate + H+ + Phosphate  (cytosol)
   Genes: pyrB [b4245] or (pyrI [b4244] and pyrB [b4245])

3. Dihydroorotase, EC 3.5.2.3
   (S)-Dihydroorotate + H2O <-> N-Carbamoyl-L-aspartate + H+  (cytosol)
   Genes: pyrC [b1062]

4. CTP synthase (glutamine), EC 6.3.4.2
   ATP C10H12N5O13P3 + L-Glutamine + H2O + UTP C9H11N2O15P3 -> ADP C10H12N5O10P2 + CTP C9H12N3O14P3 + L-Glutamate + 2 H+ + Phosphate  (cytosol)
   Genes: pyrG [b2780]

5. Orotate phosphoribosyltransferase, EC 2.4.2.10
   Orotidine 5'-phosphate + Diphosphate <-> Orotate C5H3N2O4 + 5-Phospho-alpha-D-ribose 1-diphosphate  (cytosol)
   Genes: pyrE [b3642]

6. Glutamine phosphoribosyldiphosphate amidotransferase, EC 2.4.2.14
   L-Glutamine + H2O + 5-Phospho-alpha-D-ribose 1-diphosphate -> L-Glutamate + Diphosphate + 5-Phospho-beta-D-ribosylamine  (cytosol)
   Genes: purF [b2312]

7. Phosphoribosylglycinamide synthase, EC 6.3.4.13
   ATP C10H12N5O13P3 + Glycine + 5-Phospho-beta-D-ribosylamine <-> ADP C10H12N5O10P2 + N1-(5-Phospho-D-ribosyl)glycinamide + H+ + Phosphate  (cytosol)
   Genes: purD [b4005]

8. Phosphoribosylglycinamide formyltransferase, EC 2.1.2.2
   10-Formyltetrahydrofolate + N1-(5-Phospho-D-ribosyl)glycinamide <-> N2-Formyl-N1-(5-phospho-D-ribosyl)glycinamide + H+ + 5,6,7,8-Tetrahydrofolate  (cytosol)
   Genes: purN [b2500]

9. Phosphoribosylformylglycinamidine synthase, EC 6.3.5.3
   ATP C10H12N5O13P3 + N2-Formyl-N1-(5-phospho-D-ribosyl)glycinamide + L-Glutamine + H2O -> ADP C10H12N5O10P2 + 2-(Formamido)-N1-(5-phospho-D-ribosyl)acetamidine + L-Glutamate + H+ + Phosphate  (cytosol)
   Genes: purL [b2557]

10. Phosphoribosylaminoimidazole synthase, EC 6.3.3.1
   ATP C10H12N5O13P3 + 2-(Formamido)-N1-(5-phospho-D-ribosyl)acetamidine -> ADP C10H12N5O10P2 + 5-amino-1-(5-phospho-D-ribosyl)imidazole + 2 H+ + Phosphate  (cytosol)
   Genes: purM [b2499]

11. Phosphoribosylaminoimidazole carboxylase, EC 6.3.4.18
   5-amino-1-(5-phospho-D-ribosyl)imidazole + ATP C10H12N5O13P3 + Bicarbonate -> 5-phosphoribosyl-5-carboxyaminoimidazole + ADP C10H12N5O10P2 + H+ + Phosphate  (cytosol)
   Genes: purK [b0522]

12. Phosphoribosylaminoimidazolecarboxamide formyltransferase, EC 2.1.2.3
   10-Formyltetrahydrofolate + 5-Amino-1-(5-Phospho-D-ribosyl)imidazole-4-carboxamide <-> 5-Formamido-1-(5-phospho-D-ribosyl)imidazole-4-carboxamide + 5,6,7,8-Tetrahydrofolate  (cytosol)
   Genes: purH [b4006]

13. IMP cyclohydrolase, EC 2.1.2.3, 3.5.4.10
   H2O + IMP C10H11N4O8P <-> 5-Formamido-1-(5-phospho-D-ribosyl)imidazole-4-carboxamide  (cytosol)
   Genes: purH [b4006]

14. GAR transformylase-T, EC 2.1.2, 2.1.2.-
   ATP C10H12N5O13P3 + Formate + N1-(5-Phospho-D-ribosyl)glycinamide -> ADP C10H12N5O10P2 + N2-Formyl-N1-(5-phospho-D-ribosyl)glycinamide + H+ + Phosphate  (cytosol)
   Genes: purT [b1849]

15. Orotidine-5'-phosphate decarboxylase, EC 4.1.1.23
   H+ + Orotidine 5'-phosphate -> CO2 + UMP C9H11N2O9P  (cytosol)
   Genes: pyrF [b1281]

16. Phosphoribosylaminoimidazolesuccinocarboxamide synthase, EC 6.3.2.6
   5-amino-1-(5-phospho-D-ribosyl)imidazole-4-carboxylate + L-Aspartate + ATP C10H12N5O13P3 -> (S)-2-[5-Amino-1-(5-phospho-D-ribosyl)imidazole-4-carboxamido]succinate + ADP C10H12N5O10P2 + H+ + Phosphate  (cytosol)
   Genes: purC [b2476]

17. Adenylosuccinate lyase, EC 4.3.2.2
   (S)-2-[5-Amino-1-(5-phospho-D-ribosyl)imidazole-4-carboxamido]succinate <-> 5-Amino-1-(5-Phospho-D-ribosyl)imidazole-4-carboxamide + Fumarate  (cytosol)
   Genes: purB [b1131]

18. Adenylsuccinate lyase, EC 4.3.2.2
   N6-(1,2-Dicarboxyethyl)-AMP <-> AMP C10H12N5O7P + Fumarate  (cytosol)
   Genes: purB [b1131]

19. Fumarate dependent DHORD, EC 1.3.98.1
   (S)-Dihydroorotate + Fumarate -> Orotate C5H3N2O4 + Succinate  (cytosol)

20. Adenylosuccinate synthase, EC 6.3.4.4
   L-Aspartate + GTP C10H12N5O14P3 + IMP C10H11N4O8P -> N6-(1,2-Dicarboxyethyl)-AMP + GDP C10H12N5O11P2 + 2 H+ + Phosphate  (cytosol)
   Genes: purA [b4177]

21. GMP reductase, EC 1.7.1.7
   GMP C10H12N5O8P + 2 H+ + NADPH -> IMP C10H11N4O8P + NADP+ + Ammonium  (cytosol)
   Genes: guaC [b0104]

22. IMP dehydrogenase, EC 1.1.1.205
   H2O + IMP C10H11N4O8P + NAD+ -> H+ + NADH + Xanthosine 5'-phosphate  (cytosol)
   Genes: guaB [b2508]

23. GMP synthase, EC 6.3.5.2
   ATP C10H12N5O13P3 + L-Glutamine + H2O + Xanthosine 5'-phosphate -> AMP C10H12N5O7P + L-Glutamate + GMP C10H12N5O8P + 2 H+ + Diphosphate  (cytosol)
   Genes: guaA [b2507]

Genes: purH, purK, purE, purB, purA, pyrB, pyrI, pyrG, pyrC, purF, purN, purT, guaC, guaA, guaB, pyrE, pyrF, purD, purM, purC, purL

Subsystem: Purine and Pyrimidine Biosynthesis